One subsystem of Lactobacillus backii strain TMW 1.1992 (Tjmoutinho/Lactobacillus), a genome-scale metabolic model of Loigolactobacillus backii: 6 reactions and 5 genes.
The model file names no subsystems; reactions are grouped by the subsystem or pathway that their identifiers have in BiGG, VMH, KEGG or MetaCyc, so a group may be only a fragment of its pathway.

- L-Malate <-> H2O + Fumarate in the cytosol. (S)-malate hydro-lyase (fumarate-forming) (EC 4.2.1.2), encoded by 375175_._22_._peg_._1534.
- NADP + Isocitrate <-> NADPH + H+ + Oxalosuccinate in the cytosol. Isocitrate:NADP+ oxidoreductase (decarboxylating) (EC 1.1.1.42), encoded by 375175_._22_._peg_._1938.
- H+ + Oxalosuccinate -> CO2 + 2-Oxoglutarate in the cytosol. oxalosuccinate carboxy-lyase (2-oxoglutarate-forming) (EC 1.1.1.42, 4.1.1.-), encoded by 375175_._22_._peg_._1938.
- Isocitrate <-> H2O + cis-Aconitate in the cytosol. isocitrate hydro-lyase (cis-aconitate-forming) (EC 4.2.1.3), encoded by 375175_._22_._peg_._1015.
- Citrate <-> H2O + cis-Aconitate in the cytosol. citrate hydro-lyase (cis-aconitate-forming) (EC 4.2.1.3, 4.2.1.4), encoded by 375175_._22_._peg_._1015.
- H2O + Acetyl-CoA + Oxaloacetate -> CoA + H+ + Citrate in the cytosol. acetyl-CoA:oxaloacetate C-acetyltransferase (thioester-hydrolysing) (EC 2.3.3.1, 2.3.3.16, 2.3.3.3), encoded by 375175_._22_._peg_._1014 or 375175_._22_._peg_._1963.

Subsystem: Citrate cycle (TCA cycle)